# Cardiolipin Biosynthesis CL(20:5(5Z,8Z,11Z,14Z,17Z)/20:5(5Z,8Z,11Z,14Z,17Z)/22:5(7Z,10Z,13Z,16Z,19Z)/22:5(4Z,7Z,10Z,13Z,16Z)) (SMP0252239)

Organism: Homo sapiens
Category: Metabolite Pathway / Metabolic

## Reactions among these elements
1. Dihydroxyacetone phosphate + NADH => Glycerol 3-phosphate + NAD; catalyst: Glycerol-3-phosphate dehydrogenase [NAD(+)], cytoplasmic (GPD1)
2. CDP-DG(20:5(5Z,8Z,11Z,14Z,17Z)/20:5(5Z,8Z,11Z,14Z,17Z)) + Glycerol 3-phosphate => PGP(20:5(5Z,8Z,11Z,14Z,17Z)/20:5(5Z,8Z,11Z,14Z,17Z)) + Cytidine monophosphate; catalyst: CDP-diacylglycerol--glycerol-3-phosphate 3-phosphatidyltransferase, mitochondrial
3. Eicosapentaenoyl-CoA + Glycerol 3-phosphate => Coenzyme A + LysoPA(20:5(5Z,8Z,11Z,14Z,17Z)/0:0); catalyst: Glycerol-3-phosphate acyltransferase (GPAM)
4. LysoPA(20:5(5Z,8Z,11Z,14Z,17Z)/0:0) + Eicosapentaenoyl-CoA => Coenzyme A + PA(20:5(5Z,8Z,11Z,14Z,17Z)/20:5(5Z,8Z,11Z,14Z,17Z)); catalyst: 1-Acyl-sn-glycerol-3-phosphate acyltransferase epsilon

## Proteins
Glycerol-3-phosphate dehydrogenase [NAD(+)], cytoplasmic (GPD1, P21695); 1-Acyl-sn-glycerol-3-phosphate acyltransferase epsilon (AGPAT5, Q9NUQ2); Phosphatidate cytidylyltransferase 2 (CDS2, O95674); CDP-diacylglycerol--glycerol-3-phosphate 3-phosphatidyltransferase, mitochondrial (PGS1, Q32NB8); Phosphatidylglycerophosphatase and protein-tyrosine phosphatase 1 (PTPMT1, Q8WUK0); Cardiolipin synthase (CRLS1, Q9UJA2); Glycerol-3-phosphate acyltransferase

## Genes in the diagram
GPAM

## Metabolites
CDP-DG(20:5(5Z,8Z,11Z,14Z,17Z)/20:5(5Z,8Z,11Z,14Z,17Z)); CDP-DG(22:5(7Z,10Z,13Z,16Z,19Z)/22:5(4Z,7Z,10Z,13Z,16Z)); Coenzyme A; Cytidine monophosphate; Cytidine triphosphate; Dihydroxyacetone phosphate; Eicosapentaenoyl-CoA; Glycerol 3-phosphate; Hydrogen Ion; LysoPA(20:5(5Z,8Z,11Z,14Z,17Z)/0:0); NAD; NADH; PA(20:5(5Z,8Z,11Z,14Z,17Z)/20:5(5Z,8Z,11Z,14Z,17Z)); PG(16:0/16:0); PGP(20:5(5Z,8Z,11Z,14Z,17Z)/20:5(5Z,8Z,11Z,14Z,17Z)); Phosphate; Pyrophosphate; Water

## Summary
Cardiolipin (CL) is an important component of the inner mitochondrial membrane where it constitutes about 20% of the total lipid composition. It is essential for the optimal function of numerous enzymes that are involved in mitochondrial energy metabolism (Wikipedia). Cardiolipin biosynthesis occurs mainly in the mitochondria, but there also exists an alternative synthesis route for CDP-diacylglycerol that takes place in the endoplasmic reticulum. This second route may supplement this pathway. All membrane-localized enzymes are coloured dark green in the image. First, dihydroxyacetone phosphate (or glycerone phosphate) from glycolysis is used by the cytosolic enzyme glycerol-3-phosphate dehydrogenase [NAD(+)] to synthesize sn-glycerol 3-phosphate. Second, the mitochondrial outer membrane enzyme glycerol-3-phosphate acyltransferase esterifies an acyl-group to the sn-1 position of sn-glycerol 3-phosphate to form 1-acyl-sn-glycerol 3-phosphate (lysophosphatidic acid or LPA). Third, the enzyme 1-acyl-sn-glycerol-3-phosphate acyltransferase converts LPA into phosphatidic acid (PA or 1,2-diacyl-sn-glycerol 3-phosphate) by esterifying an acyl-group to the sn-2 position of the glycerol backbone. PA is then transferred to the inner mitochondrial membrane to continue cardiolipin synthesis. Fourth, magnesium-dependent phosphatidate cytidylyltransferase catalyzes the conversion of PA into CDP-diacylglycerol. Fifth, CDP-diacylglycerol--glycerol-3-phosphate 3-phosphatidyltransferase synthesizes phosphatidylglycerophosphate (PGP). Sixth, phosphatidylglycerophosphatase and protein-tyrosine phosphatase dephosphorylates PGP to form phosphatidylglycerol (PG). Last, cardiolipin synthase catalyzes the synthesis of cardiolipin by transferring a phosphatidyl group from a second CDP-diacylglycerol to PG. It requires a divalent metal cation cofactor.

## References
PMID 16678169, PMID 21173190, PMID 22409430, PMID 18238778, PMID 16460752, PMID 24549054, PMID 7772607, PMID 14702039, PMID 17974005